AAA044N04_SEED_model (joshamilton/Hamilton_acI_2017): Propanoate metabolism
Organism: an organism or community that the file does not name
4 reactions and 2 genes.
The model file names no subsystems; reactions are grouped by the subsystem or pathway that their identifiers have in BiGG, VMH, KEGG or MetaCyc, so a group may be only a fragment of its pathway.

- Acetate + Acetoacetyl-CoA ⇌ Acetoacetate + Acetyl-CoA in the cytosol_0. Acetoacetyl-CoA:acetate CoA-transferase (EC 2.8.3.8), encoded by AAA044N04_CDS_1374 and AAA044N04_CDS_1374.
- CoA + Propionyladenylate → Propionyl-CoA + AMP in the cytosol_0. Propinol adenylate:CoA ligase (AMP-forming) (EC 6.2.1.17), encoded by AAA044N04_CDS_2527.
- ATP + Propionate + CoA ⇌ Propionyl-CoA + Phosphate + ADP in the cytosol_0. Propanoate:CoA ligase (ADP-forming) (EC 6.2.1.13), encoded by unknown gene and AAA044N04_CDS_2527.
- PPi + Propionyladenylate → H+ + ATP + Propionate in the cytosol_0. Propanoate:CoA ligase (AMP-forming) (EC 6.2.1.17), encoded by AAA044N04_CDS_2527.